Model Exported from COBRA Toolbox (hongzhonglu/yeast_GEM_multi_omics_analysis): One carbon pool by folate
Organism: Saccharomyces cerevisiae S288C
11 reactions and 9 genes.

1. 5,10-methylenetetrahydrofolate reductase (NADPH)
   5,10-methylenetetrahydrofolate + H+ + NADPH => 5-methyltetrahydrofolate + NADP(+)  (cytoplasm)
   Genes: MET13 [YGL125W] or MET12 [YPL023C]
   Note: model.S(601,63) curated (PR #222)

2. methylenetetrahydrofolate dehydrogenase (NADP)
   5,10-methylenetetrahydrofolate + NADP(+) <=> 5,10-methenyl-THF + NADPH  (cytoplasm)
   Genes: ADE3 [YGR204W]

3. methenyltetrahydrofolate cyclohydrolase
   5,10-methenyl-THF + H2O <=> 10-formyl-THF + H+  (cytoplasm)
   Genes: ADE3 [YGR204W]

4. formate-tetrahydrofolate ligase
   ATP + formate + THF <=> 10-formyl-THF + ADP + phosphate  (cytoplasm)
   Genes: ADE3 [YGR204W]

5. 5-formethyltetrahydrofolate cyclo-ligase
   5-formyltetrahydrofolic acid + ATP => 5,10-methenyl-THF + ADP + phosphate  (cytoplasm)
   Genes: FAU1 [YER183C]

6. formate-tetrahydrofolate ligase
   ATP + formate + THF <=> 10-formyl-THF + ADP + phosphate  (cytoplasm)
   Genes: MIS1 [YBR084W]

7. methenyltetrahydrifikate cyclohydrolase
   5,10-methenyl-THF + H2O <=> 10-formyl-THF + H+  (cytoplasm)
   Genes: MIS1 [YBR084W]

8. methylenetetrahydrofolate dehydrogenase (NADP)
   5,10-methylenetetrahydrofolate + NADP(+) <=> 5,10-methenyl-THF + NADPH  (cytoplasm)
   Genes: MIS1 [YBR084W]

9. tetrahydrofolate aminomethyltransferase
   5,10-methenyl-THF + H2O => 5-formyltetrahydrofolic acid + H+  (cytoplasm)
   Genes: GCV3 [YAL044C] and GCV1 [YDR019C] and LPD1 [YFL018C] and GCV2 [YMR189W]

10. 5-formethyltetrahydrofolate cyclo-ligase
   5-formyltetrahydrofolic acid + ATP => 5,10-methenyl-THF + ADP + phosphate  (cytoplasm)
   Genes: FAU1 [YER183C]

11. 5-formyltetrahydrofolate:10-formyltetrahydrofolate isomerase
   5-formyltetrahydrofolic acid + ATP + H2O => 10-formyl-THF + ADP + H+ + phosphate  (cytoplasm)
   Genes: FAU1 [YER183C]